# Peroxisome - Alteromonas sp. Mex14
KEGG pathway altm04146
Organism: Alteromonas sp. Mex14 (Prokaryotes > Bacteria > other Gammaproteobacteria > Alteromonas)
Projected from a reference pathway through KEGG orthologs, so not all of it need apply to this organism.
Only part of this genome's gene assignments is listed here.
Class: Cellular Processes > Transport and catabolism

Peroxisomes are essential organelles that play a key role in redox signalling and lipid homeostasis. They contribute to many crucial metabolic processes such as fatty acid oxidation, biosynthesis of ether lipids and free radical detoxification. The biogenesis of peroxisomes starts with the early peroxins PEX3, PEX16 and PEX19 and proceeds via several steps. The import of membrane proteins into peroxisomes needs PEX19 for recognition, targeting and insertion via docking at PEX3. Matrix proteins in the cytosol are recognized by peroxisomal targeting signals (PTS) and transported to the docking complex at the peroxisomal membrane. Peroxisomes' deficiencies lead to severe and often fatal inherited peroxisomal disorders (PD). PDs are usually classified in two groups. The first group is disorders of peroxisome biogenesis which include Zellweger syndrome, and the second group is single peroxisomal enzyme deficiencies.

Genes:
BM527_11170: AMP-dependent synthetase [K01897; EC 6.2.1.3]
